A KEGG organism pathway
Organism: Mycolicibacterium poriferae (Prokaryotes > Bacteria > Actinomycetota > Mycolicibacterium)
The steps and any description are KEGG's general ones. This genome's genes are matched to them by orthology.

Reaction sequence 1 (genes listed for only part of it)
Step 1: trans-Cinnamate => cis-3-(3-Carboxyethenyl)-3,5-cyclohexadiene-1,2-diol. trans-Cinnamate + Oxygen + NADH + H+ <=> cis-3-(3-Carboxyethenyl)-3,5-cyclohexadiene-1,2-diol + NAD+ (R06783, EC 1.14.12.19). Catalysed by 3-phenylpropionate/trans-cinnamate dioxygenase ferredoxin reductase component: MPOR_14620, MPOR_14990, MPOR_16160, MPOR_37970; 3-phenylpropionate/trans-cinnamate dioxygenase ferredoxin component: MPOR_16180.
Step 2: cis-3-(3-Carboxyethenyl)-3,5-cyclohexadiene-1,2-diol => trans-2,3-Dihydroxycinnamate. Reaction R06785. No gene is listed for this step.
Step 3: From the substrate of step 1: trans-Cinnamate => trans-3-Hydroxycinnamate. Reaction R06781. No gene is listed for this step.
Step 4: trans-3-Hydroxycinnamate => trans-2,3-Dihydroxycinnamate. trans-3-Hydroxycinnamate + Oxygen + NADH + H+ <=> trans-2,3-Dihydroxycinnamate + H2O + NAD+ (R06787, EC 1.14.13.127). Catalysed by 3-(3-hydroxy-phenyl)propionate hydroxylase: mhpA_1 (MPOR_04800), mhpA_2 (MPOR_43480).
Step 5: trans-2,3-Dihydroxycinnamate => 2-Hydroxy-6-ketononatrienedioate. trans-2,3-Dihydroxycinnamate + Oxygen <=> 2-Hydroxy-6-ketononatrienedioate (R06788, EC 1.13.11.16). Catalysed by 2,3-dihydroxyphenylpropionate 1,2-dioxygenase: mhpB (MPOR_43470).
Step 6: 2-Hydroxy-6-ketononatrienedioate => 2-Hydroxy-2,4-pentadienoate. 2-Hydroxy-6-ketononatrienedioate + H2O <=> 2-Hydroxy-2,4-pentadienoate + Fumarate (R06789, EC 3.7.1.14). Catalysed by 2-hydroxy-6-oxonona-2,4-dienedioate hydrolase: MPOR_42890, MPOR_43490.
Step 7: 2-Hydroxy-2,4-pentadienoate => 4-Hydroxy-2-oxopentanoate. 2-Hydroxy-2,4-pentadienoate + H2O <=> 4-Hydroxy-2-oxopentanoate (R02601, EC 4.2.1.80). Catalysed by 2-keto-4-pentenoate hydratase: MPOR_53440.
Step 8: 4-Hydroxy-2-oxopentanoate => Acetaldehyde. Acetaldehyde + Pyruvate <=> 4-Hydroxy-2-oxopentanoate (R00750, EC 4.1.3.39). Catalysed by 4-hydroxy 2-oxovalerate aldolase: MPOR_20400, bphI-2 (MPOR_53420).
Step 9: Acetaldehyde => Acetyl-CoA. Acetaldehyde + CoA + NAD+ <=> Acetyl-CoA + NADH + H+ (R00228, EC 1.2.1.10). Catalysed by acetaldehyde dehydrogenase: mhpF (MPOR_53430).

Further reactions
- E-Phenylitaconyl-CoA => (2S)-[(R)-Hydroxy(phenyl)methyl]succinyl-CoA. E-Phenylitaconyl-CoA + H2O <=> (2S)-[(R)-Hydroxy(phenyl)methyl]succinyl-CoA (R05599, EC 4.2.1.180). Catalysed by (E)-benzylidenesuccinyl-CoA hydratase: MPOR_04110.
- 2-Hydroxycyclohexane-1-carbonyl-CoA => 2-Oxocyclohexane-1-carbonyl-CoA. 2-Hydroxycyclohexane-1-carbonyl-CoA + NAD+ <=> 2-Oxocyclohexane-1-carbonyl-CoA + NADH + H+ (R05582, EC 1.1.1.-). Catalysed by 2-hydroxycyclohexanecarboxyl-CoA dehydrogenase: MPOR_21210, MPOR_42750.
- Succinate + 2-Hydroxy-2,4-pentadienoate => 2-Hydroxy-6-oxonona-2,4-diene-1,9-dioate. 2-Hydroxy-2,4-pentadienoate + Succinate <=> 2-Hydroxy-6-oxonona-2,4-diene-1,9-dioate + H2O (R02603, EC 3.7.1.14). Catalysed by 2-hydroxy-6-oxonona-2,4-dienedioate hydrolase: MPOR_42890, MPOR_43490.
- 2-Carboxy-2,5-dihydro-5-oxofuran-2-acetate => 2-Oxo-2,3-dihydrofuran-5-acetate. 2-Carboxy-2,5-dihydro-5-oxofuran-2-acetate <=> 2-Oxo-2,3-dihydrofuran-5-acetate + CO2 (R03470, EC 4.1.1.44). Catalysed by 4-carboxymuconolactone decarboxylase: MPOR_23390, pcaC_3 (MPOR_29240), MPOR_43160, pcaC_5 (MPOR_52590).
- Cyclohexanone => epsilon-Caprolactone. Cyclohexanone + Oxygen + NADPH + H+ <=> epsilon-Caprolactone + NADP+ + H2O (R02231, EC 1.14.13.22). Catalysed by cyclohexanone monooxygenase: MPOR_25710, MPOR_50810.
- epsilon-Caprolactone => 6-Hydroxyhexanoic acid. epsilon-Caprolactone + H2O <=> 6-Hydroxyhexanoic acid (R03751, EC 3.1.1.83). Catalysed by epsilon-lactone hydrolase: mbtJ (MPOR_17670).
- 4-Hydroxyphenylacetate => 3,4-Dihydroxyphenylacetate. 4-Hydroxyphenylacetate + Oxygen + NADH + H+ <=> 3,4-Dihydroxyphenylacetate + NAD+ + H2O (R02698, EC 1.14.14.9). Catalysed by flavin reductase (NADH): hpaC (MPOR_09360).
- 3,4-Dihydroxy-9,10-secoandrosta-1,3,5(10)-triene-9,17-dione => 3-Hydroxy-5,9,17-trioxo-4,5:9,10-disecoandrosta-1(10),2-dien-4-oate. 3,4-Dihydroxy-9,10-secoandrosta-1,3,5(10)-triene-9,17-dione + Oxygen <=> 3-Hydroxy-5,9,17-trioxo-4,5:9,10-disecoandrosta-1(10),2-dien-4-oate (R04597, EC 1.13.11.25). Catalysed by 3,4-dihydroxy-9,10-secoandrosta-1,3,5(10)-triene-9,17-dione 4,5-dioxygenase: MPOR_53990.
- 3-Hydroxy-5,9,17-trioxo-4,5:9,10-disecoandrosta-1(10),2-dien-4-oate => 3-[(3aS,4S,7aS)-7a-Methyl-1,5-dioxo-octahydro-1H-inden-4-yl]propanoate. 3-Hydroxy-5,9,17-trioxo-4,5:9,10-disecoandrosta-1(10),2-dien-4-oate + H2O <=> 3-[(3aS,4S,7aS)-7a-Methyl-1,5-dioxo-octahydro-1H-inden-4-yl]propanoate + (2Z,4Z)-2-Hydroxyhexa-2,4-dienoate (R09883, EC 3.7.1.17). Catalysed by 4,5:9,10-diseco-3-hydroxy-5,9,17-trioxoandrosta-1(10),2-diene-4-oate hydrolase: MPOR_54000.
- (4R,7R)-4-Isopropenyl-7-methyl-2-oxo-oxepanone => (3R)-6-Hydroxy-3-isopropenyl-heptanoate. (4R,7R)-4-Isopropenyl-7-methyl-2-oxo-oxepanone + H2O <=> (3R)-6-Hydroxy-3-isopropenyl-heptanoate (R06390, EC 3.1.1.83). Catalysed by epsilon-lactone hydrolase: mbtJ.
- 3-(3-Hydroxyphenyl)propanoic acid => 3-(2,3-Dihydroxyphenyl)propanoate. 3-(3-Hydroxyphenyl)propanoic acid + Oxygen + NADH + H+ <=> 3-(2,3-Dihydroxyphenyl)propanoate + H2O + NAD+ (R06786, EC 1.14.13.127). Catalysed by 3-(3-hydroxy-phenyl)propionate hydroxylase: mhpA_1, mhpA_2.
- 3-(2,3-Dihydroxyphenyl)propanoate => 2-Hydroxy-6-oxonona-2,4-diene-1,9-dioate. 3-(2,3-Dihydroxyphenyl)propanoate + Oxygen <=> 2-Hydroxy-6-oxonona-2,4-diene-1,9-dioate (R04376, EC 1.13.11.16). Catalysed by 2,3-dihydroxyphenylpropionate 1,2-dioxygenase: mhpB.
- Phenylpropanoate => cis-3-(Carboxy-ethyl)-3,5-cyclo-hexadiene-1,2-diol. Phenylpropanoate + Oxygen + NADH + H+ <=> cis-3-(Carboxy-ethyl)-3,5-cyclo-hexadiene-1,2-diol + NAD+ (R06782, EC 1.14.12.19). Catalysed by 3-phenylpropionate/trans-cinnamate dioxygenase ferredoxin reductase component: MPOR_14620, MPOR_14990, MPOR_16160, MPOR_37970; 3-phenylpropionate/trans-cinnamate dioxygenase ferredoxin component: MPOR_16180.
- 1-Hydroxymethylnaphthalene => 1-Naphthaldehyde. 1-Hydroxymethylnaphthalene + NAD+ <=> 1-Naphthaldehyde + NADH + H+ (R06917, EC 1.1.1.1). Catalysed by S-(hydroxymethyl)glutathione dehydrogenase / alcohol dehydrogenase: MPOR_52690; alcohol dehydrogenase, propanol-preferring: MPOR_33870.
- (2-Naphthyl)methanol => 2-Naphthaldehyde. (2-Naphthyl)methanol + NAD+ <=> 2-Naphthaldehyde + NADH + H+ (R06927, EC 1.1.1.1). Catalysed by S-(hydroxymethyl)glutathione dehydrogenase / alcohol dehydrogenase: MPOR_52690; alcohol dehydrogenase, propanol-preferring: MPOR_33870.

Name of this pathway: Degradation of aromatic compounds - Mycolicibacterium poriferae
KEGG pathway mpof01220
Class: Pathway map

Microorganisms are known to be capable of degrading diverse chemical substances including man-made chemicals in the environment that are mostly aromatic compounds. This diagram illustrates combination patterns of reaction modules for biodegradation of aromatic compounds, consisting of three main types of ring dihydroxylation modules, followed by meta- or ortho-cleavage modules, together with an optional preprocessing module for converting methyl group to carboxyl group on the aromatic ring.

Modules complete in this genome
- Trans-cinnamate degradation, trans-cinnamate => acetyl-CoA (M00545)
